# Cardiolipin Biosynthesis CL(12:0/17:0/18:2(9Z,11Z)/i-24:0) (SMP0265316)

Organism: Mus musculus
Category: Metabolite Pathway / Metabolic

## Summary
Cardiolipin (CL) is an important component of the inner mitochondrial membrane where it constitutes about 20% of the total lipid composition. It is essential for the optimal function of numerous enzymes that are involved in mitochondrial energy metabolism (Wikipedia). Cardiolipin biosynthesis occurs mainly in the mitochondria, but there also exists an alternative synthesis route for CDP-diacylglycerol that takes place in the endoplasmic reticulum. This second route may supplement this pathway. All membrane-localized enzymes are coloured dark green in the image. First, dihydroxyacetone phosphate (or glycerone phosphate) from glycolysis is used by the cytosolic enzyme glycerol-3-phosphate dehydrogenase [NAD(+)] to synthesize sn-glycerol 3-phosphate. Second, the mitochondrial outer membrane enzyme glycerol-3-phosphate acyltransferase esterifies an acyl-group to the sn-1 position of sn-glycerol 3-phosphate to form 1-acyl-sn-glycerol 3-phosphate (lysophosphatidic acid or LPA). Third, the enzyme 1-acyl-sn-glycerol-3-phosphate acyltransferase converts LPA into phosphatidic acid (PA or 1,2-diacyl-sn-glycerol 3-phosphate) by esterifying an acyl-group to the sn-2 position of the glycerol backbone. PA is then transferred to the inner mitochondrial membrane to continue cardiolipin synthesis. Fourth, magnesium-dependent phosphatidate cytidylyltransferase catalyzes the conversion of PA into CDP-diacylglycerol. Fifth, CDP-diacylglycerol--glycerol-3-phosphate 3-phosphatidyltransferase synthesizes phosphatidylglycerophosphate (PGP). Sixth, phosphatidylglycerophosphatase and protein-tyrosine phosphatase dephosphorylates PGP to form phosphatidylglycerol (PG). Last, cardiolipin synthase catalyzes the synthesis of cardiolipin by transferring a phosphatidyl group from a second CDP-diacylglycerol to PG. It requires a divalent metal cation cofactor.

## References
PMID 3027100, PMID 3755721, PMID 3015943, PMID 1721057, PMID 16682971, PMID 16141072